Pathway: Mismatch repair - Variovorax paradoxus S110
KEGG pathway vap03430
Organism: Variovorax paradoxus S110 (Prokaryotes > Bacteria > Betaproteobacteria > Variovorax)
Projected from a reference pathway through KEGG orthologs, so not all of it need apply to this organism.
Class: Genetic Information Processing > Replication and repair

[Genes]
* Vapar_3589: DNA mismatch repair protein MutS [K03555]
* Vapar_3466: DNA mismatch repair protein MutL [K03572]
* Vapar_1536: UvrD/REP helicase [K03657; EC 5.6.2.4]
* Vapar_0402: UvrD/REP helicase [K03657; EC 5.6.2.4]
* Vapar_2653: Exodeoxyribonuclease I [K01141; EC 3.1.11.1]
* Vapar_2644: exodeoxyribonuclease VII, large subunit [K03601; EC 3.1.11.6]
* Vapar_1569: exodeoxyribonuclease VII, small subunit [K03602; EC 3.1.11.6]
* Vapar_1208: single-stranded-DNA-specific exonuclease RecJ [K07462; EC 3.1.-.-]
* Vapar_0379: single-strand binding protein [K03111]
* Vapar_3118: DNA polymerase III, alpha subunit [K02337; EC 2.7.7.7]
* Vapar_0002: DNA polymerase III, beta subunit [K02338; EC 2.7.7.7]
* Vapar_2330: DNA polymerase III, subunits gamma and tau [K02343; EC 2.7.7.7]
* Vapar_0424: DNA polymerase III, delta subunit [K02340; EC 2.7.7.7]
* Vapar_2857: DNA-directed DNA polymerase [K02341; EC 2.7.7.7]
* Vapar_2148: DNA polymerase III, epsilon subunit [K02342; EC 2.7.7.7]
* Vapar_2731: DNA polymerase III subunit chi [K02339; EC 2.7.7.7]
* Vapar_2950: DNA ligase, NAD-dependent [K01972; EC 6.5.1.2]
